One subsystem of AGORA2 Staphylococcus aureus M0280, a genome-scale metabolic model of Staphylococcus aureus M0280, version 2.01: 14 reactions and 13 genes.

reaction | equation | compartment | EC | gene rule | PMID
3,4-Dihydroxy-2-butanone-4-phosphate synthase | D-ribulose 5-phosphate(2-) => 3,4-dihydroxy-2-butanone 4-phosphate + Formate + H+ | cytosol | 4.1.99.12 | 1158520.3.990_6.peg | -
riboflavin synthase | 4-(1-D-Ribitylamino)-5-aminouracil + 3,4-dihydroxy-2-butanone 4-phosphate => 6,7-Dimethyl-8-(1-D-ribityl)lumazine + 2 H2O + phosphate | cytosol | 2.5.1.9 | 1158520.3.989_8.peg | -
riboflavin synthase | 2 6,7-Dimethyl-8-(1-D-ribityl)lumazine => 4-(1-D-Ribitylamino)-5-aminouracil + Riboflavin | cytosol | 2.5.1.9 | 1158520.3.991_10.peg | -
Riboflavin Kinase | ATP + Riboflavin => ADP + FMN + H+ | cytosol | 2.7.1.26 | 1158520.3.435_17_19.peg | -
FMN Adenylyltransferase | ATP + FMN + H+ => FAD + Diphosphate | cytosol | 2.7.7.2 | 1158520.3.435_17_19.peg | -
FMN reductase | FMN + H+ + NADH => Reduced FMN + NAD+ | cytosol | 1.5.1.29 | UGO_RS15560 | -
diaminohydroxyphosphoribosylaminopryrimidine deaminase (25drapp) | 2,5-Diamino-6-(ribosylamino)-4-(3H)-pyrimidinone 5-phosphate + H2O + H+ => 5-Amino-6-(5-phosphoribosylamino)uracil + Ammonium | cytosol | 3.5.4.26 | 1158520.3.992_2_5.peg | -
5-amino-6-(5-phosphoribosylamino)uracil reductase | 5-Amino-6-(5-phosphoribosylamino)uracil + H+ + NADPH => 5-Amino-6-(5-phosphoribitylamino)uracil + NADP+ | cytosol | 1.1.1.193 | 1158520.3.992_2_5.peg | -
pyrimidine phosphatase | 5-Amino-6-(5-phosphoribitylamino)uracil + H2O => 4-(1-D-Ribitylamino)-5-aminouracil + phosphate | cytosol | 3.1.3.- | 1158520.3.91.peg | -
Ferroxidase | 4 Fe2+ + 4 H+ + O2 => 4 Fe3+ + 2 H2O | cytosol | 1.16.3.1 | UGO_RS11130 | -
GTP cyclohydrolase II | GTP + 3 H2O => 2,5-Diamino-6-hydroxy-4-(5-phosphoribosylamino)-pyrimidine + Formate + 2 H+ + Diphosphate | cytosol | 3.5.4.25 | 1158520.3.990_6.peg | -
diaminohydroxyphosphoribosylaminopyrimidine deaminase | 2,5-Diamino-6-hydroxy-4-(5-phosphoribosylamino)-pyrimidine + H2O + H+ => 5-Amino-6-(5-phosphoribosylamino)uracil + Ammonium | cytosol | 3.5.4.26 | UGO_RS09045 and UGO_RS09045 | -
GTP diphosphokinase | ATP + GTP => AMP + Guanosine 3-diphosphate 5-triphosphate + H+ | cytosol | 2.7.6.5 | UGO_RS08400 or (UGO_RS04810 or UGO_RS12930) | -
5-Nucleotidase (dTMP) | H2O + NMN => phosphate + N-Ribosylnicotinamide | cytosol | 3.1.3.35, 3.1.3.5, 3.1.3.89 | UGO_RS14065 | -

Subsystem: Vitamin B2 metabolism